LPL_RA7 (Devlin-Moyer/macaw): dTDP-L-rhamnose biosynthesis I
Organism: Lactiplantibacillus plantarum WCFS1
3 reactions and 3 genes.

1. glucose-1-phosphate thymidylyltransferase;dTDP-glucose pyrophosphorylase, EC 2.7.7.24
   alpha-D-glucopyranose 1-phosphate + H+ + dTTP ⇌ dTDP-alpha-D-glucose + diphosphate  (system)
   Genes: lp_1186

2. dTDP-glucose 4,6-dehydratase;dTDP-glucose-4,6-dehydratase;dTDP-D-glucose 4,6-dehydratase, EC 4.2.1.46
   dTDP-alpha-D-glucose → dTDP-4-dehydro-6-deoxy-alpha-D-glucopyranose + H2O  (system)
   Genes: lp_1189

3. dTDP-4-dehydrorhamnose 3,5-epimerase;dTDP-4-dehydro-6-deoxy-alpha-D-glucose 3,5-epimerase;dTDP-4-keto-6-deoxyglucose 3,5-epimerase;dTDP-4-dehydro-6-deoxy-glucose-3,5-epimerase, EC 5.1.3.13
   dTDP-4-dehydro-6-deoxy-alpha-D-glucopyranose → dTDP-4-dehydro-beta-L-rhamnose  (system)
   Genes: lp_1188